Nitrogen metabolism in an organism or community that the file does not name
Subsystem of bifermentans_gapfilled_from_cdiff_metabolomics_qc (Massachusetts-Host-Microbiome-Center/nmr-cdiff), a genome-scale metabolic model of an organism or community that the file does not name. It holds 5 reactions.
The model file names no subsystems; reactions are grouped by the subsystem or pathway that their identifiers have in BiGG, VMH, KEGG or MetaCyc, so a group may be only a fragment of its pathway.

- 3 NADH + 5 H+ + Nitrite → 2 H2O + 3 NAD + NH3 in the cytosol. ammonium-hydroxide:NADP+ oxidoreductase (EC 1.6.6.-, 1.7.1.15, 1.7.1.4), no gene assigned.
- H+ + H2CO3 ⇌ H2O + CO2 in the cytosol. carbonate hydro-lyase (carbon-dioxide-forming) (EC 4.2.1.1), no gene assigned.
- H2O + NAD + NH3 ⇌ NADH + 2 H+ + Hydroxylamine in the cytosol. ammonia:NAD+ oxidoreductase (EC 1.7.1.10, 1.7.99.1), no gene assigned.
- 3 NADPH + 5 H+ + Nitrite → 2 H2O + 3 NADP + NH3 in the cytosol. Nitrite reductase (NAD(P)H) (EC 1.7.1.4), no gene assigned.
- 2 H+ + Carbamate → CO2 + NH3 in the cytosol. carbamate hydro-lyase (EC 3.5.1.110, 4.2.1.104), no gene assigned.